One subsystem of Lactobacillus taiwanensis strain 111m (Tjmoutinho/Lactobacillus), a genome-scale metabolic model of Lactobacillus taiwanensis: 8 reactions and 5 genes.
The model file names no subsystems; reactions are grouped by the subsystem or pathway that their identifiers have in BiGG, VMH, KEGG or MetaCyc, so a group may be only a fragment of its pathway.

- NADP + 5-10-Methylenetetrahydrofolate <-> NADPH + 5-10-Methenyltetrahydrofolate in the cytosol. 5,10-methylenetetrahydrofolate:NADP+ oxidoreductase (EC 1.5.1.5), encoded by 508451_._18_._peg_._297 and 508451_._18_._peg_._297.
- H2O + 5-10-Methenyltetrahydrofolate <-> H+ + 10-Formyltetrahydrofolate in the cytosol. 5,10-Methenyltetrahydrofolate 5-hydrolase(decyclizing) (EC 3.5.4.9), encoded by 508451_._18_._peg_._70 or (508451_._18_._peg_._297 and 508451_._18_._peg_._297).
- ATP + Formate + Tetrahydrofolate <-> ADP + Phosphate + 10-Formyltetrahydrofolate in the cytosol. Formate:tetrahydrofolate ligase (ADP-forming) (EC 6.3.4.3), encoded by 508451_._18_._peg_._70.
- L-Glutamate + 5-Formyltetrahydrofolate <-> H+ + Tetrahydrofolate + N-Formyl-L-glutamate in the cytosol. 5-Formyltetrahydrofolate:L-glutamate N-formiminotransferase (EC 2.1.2.5), encoded by 508451_._18_._peg_._287.
- NADP + Tetrahydrofolate <-> NADPH + H+ + Dihydrofolate in the cytosol. 5,6,7,8-Tetrahydrofolate:NADP+ oxidoreductase (EC 1.5.1.3), encoded by 508451_._18_._peg_._217.
- NADP + Dihydrofolate <-> NADPH + H+ + Folate in the cytosol. Dihydrofolate:NADP+ oxidoreductase (EC 1.5.1.3), encoded by 508451_._18_._peg_._217.
- ATP + 5-Formyltetrahydrofolate -> ADP + Phosphate + 5-10-Methenyltetrahydrofolate in the cytosol. 5-Formyltetrahydrofolate cyclo-ligase (ADP-forming) (EC 6.3.3.2), encoded by 508451_._18_._peg_._1616.
- NADPH + H+ + 5-10-Methylenetetrahydrofolate -> NADP + 5-Methyltetrahydrofolate in the cytosol. 5-methyltetrahydrofolate:NADP+ oxidoreductase (EC 1.5.1.20), no gene assigned.

Subsystem: One carbon pool by folate